molybdenum cofactor biosynthesis in Shewanella baltica
Subsystem of Shewanella_baltica_S15_bc12_testmultiplegenomes (TheMEMOLab/SalmonMicrobialGenomeAtlas_SMGA), a genome-scale metabolic model of Shewanella baltica. It holds 6 reactions and 8 genes.
The model file names no subsystems; reactions are grouped by the subsystem or pathway that their identifiers have in BiGG, VMH, KEGG or MetaCyc, so a group may be only a fragment of its pathway.

- ATP + M02488 ⇌ Diphosphate + 5'-O-{[({[(5aR,8R,9aR)-2-amino-4-oxo-6-sulfanyl-7-sulfido-3,5,5a,8,9a,10-hexahydro-4H-pyrano[3,2-g]pteridin-8-yl]methoxy}phosphinato)oxy]phosphinato}adenosine in the cytosol. ATP molybdopterin adenylyltransferase (EC 2.7.7.75), encoded by Shewanella_baltica_S15_bc12__testmultiplegenomes.RAST.CDS.73.
- H+ + 5'-O-{[({[(5aR,8R,9aR)-2-amino-4-oxo-6-sulfanyl-7-sulfido-3,5,5a,8,9a,10-hexahydro-4H-pyrano[3,2-g]pteridin-8-yl]methoxy}phosphinato)oxy]phosphinato}adenosine + Molybdate → H2O + AMP + Mo-molybdopterin in the cytosol. adenylyl molybdopterin molybdate molybdate transferase AMP forming (EC 2.10.1.1), encoded by Shewanella_baltica_S15_bc12__testmultiplegenomes.RAST.CDS.4659 or Shewanella_baltica_S15_bc12__testmultiplegenomes.RAST.CDS.138.
- Diphosphate + Carboxyadenylated-MPT-synthases → ATP + cpd27484 in the cytosol. adenylyltransferase and sulfurtransferase MOCS3 (EC 2.7.7.80), encoded by Shewanella_baltica_S15_bc12__testmultiplegenomes.RAST.CDS.137.
- M02488 + 2 cpd27484 → H2O + 8-amino-2,12,12-trihydroxy-4,4a,5a,6,9,10,11,11a,12,12a-decahydro-[1,3,2]dioxaphosphinino[4',5':5,6]pyrano[3,2-g]pteridine 2-oxide + 2 Thiocarboxylated-MPT-synthases in the cytosol. thiocarboxylated molybdopterin synthase cyclic pyranopterin monophosphate sulfurtransferase (EC 2.8.1.12), encoded by Shewanella_baltica_S15_bc12__testmultiplegenomes.RAST.CDS.4372.
- H2O + (8S)-3',8-cyclo-7,8-dihydroguanosine 5'-triphosphate ⇌ Diphosphate + 8-amino-2,12,12-trihydroxy-4,4a,5a,6,9,10,11,11a,12,12a-decahydro-[1,3,2]dioxaphosphinino[4',5':5,6]pyrano[3,2-g]pteridine 2-oxide in the cytosol. R_rxn45996 (EC 4.6.1.17), encoded by Shewanella_baltica_S15_bc12__testmultiplegenomes.RAST.CDS.4374.
- S-Adenosyl-L-methionine + GTP + A(H2) ⇌ H+ + L-Methionine + 5'-Deoxyadenosine + an oxidized electron carrier + (8S)-3',8-cyclo-7,8-dihydroguanosine 5'-triphosphate in the cytosol. R_rxn45425 (EC 4.1.99.22), encoded by Shewanella_baltica_S15_bc12__testmultiplegenomes.RAST.CDS.4375 or Shewanella_baltica_S15_bc12__testmultiplegenomes.RAST.CDS.4660.